AGORA2 Agrobacterium tumefaciens CCNWGS0286: Urea cycle
Organism: Agrobacterium tumefaciens CCNWGS0286
6 reactions and 8 genes.

- Acetyl-CoA + L-glutamate => N-acetyl-L-glutamate(2-) + CoA + H+ in the cytosol. N-acetylglutamate synthase (EC 2.3.1.1), encoded by 1082932.3.3179_19_1.peg or 1082932.3.3179_19_1.peg. MetaNetX MNXR30582.
- N(2)-acetyl-L-ornithine + H2O <=> Acetate + Ornithine in the cytosol. Acetylornithine deacetylase, reversible (EC 3.5.1.14, 3.5.1.16), encoded by 1082932.3.4846_14.peg or 1082932.3.896_8.peg. MetaNetX MNXR30607.
- Carbamoyl phosphate + Ornithine <=> L-citrulline + H+ + phosphate in the cytosol. ornithine carbamoyltransferase (EC 2.1.3.3), encoded by 1082932.3.895_21.peg or 1082932.3.919_21.peg. MetaNetX MNXR51003.
- 2-acetamido-5-oxopentanoate + NADP+ + phosphate <=> N-acetyl-L-gamma-glutamyl phosphate(3-) + H+ + NADPH in the cytosol. N-acetyl-g-glutamyl-phosphate reductase (EC 1.2.1.38), encoded by 1082932.3.2104_5.peg or 1082932.3.952_5.peg. MetaNetX MNXR571.
- L-arginine + H2O => Ornithine + Urea in the cytosol. Arginase (EC 3.5.3.1), encoded by ATCR1_RS19280. Rhea 20572; KEGG R00551; MetaNetX MNXR95945.
- L-Glutamate 5-semialdehyde => 1-Pyrroline-5-carboxylate + H2O + H+ in the cytosol. L-Glutamate 5-Semialdehyde Dehydratase (Spontaneous), no gene assigned. Rhea 28237; KEGG R03314; MetaNetX MNXR99897.

Genes: 1082932.3.3179_19_1.peg, 1082932.3.4846_14.peg, 1082932.3.896_8.peg, 1082932.3.2104_5.peg, 1082932.3.952_5.peg, ATCR1_RS19280, 1082932.3.895_21.peg, 1082932.3.919_21.peg